Reactions with no subsystem in Dinoroseobacter shibae DFL 12 = DSM 16493 (part 2 of 2)
Subsystem of KBase model GCF_000018145.1, a genome-scale metabolic model of Dinoroseobacter shibae DFL 12 = DSM 16493. It holds 209 reactions and 200 genes.

98. 4-methyl-3-oxo-pentanoyl-ACP:NADP+ oxidoreductase, EC 1.1.1.0
   NADPH + H+ + 4-methyl-3-oxo-pentanoyl-ACP <=> NADP + 4-methyl-3-hydroxy-pentanoyl-ACP  (cytosol)
   Genes: DSHI_RS19680 and DSHI_RS05370 and DSHI_RS11105 and DSHI_RS09960

99. 4-methyl-3-oxo-hexanoyl-ACP:NADP+ oxidoreductase, EC 1.1.1.0
   NADPH + H+ + 4-methyl-3-oxo-hexanoyl-ACP <=> NADP + 4-methyl-3-hydroxy-hexanoyl-ACP  (cytosol)
   Genes: DSHI_RS19680 and DSHI_RS05370 and DSHI_RS11105 and DSHI_RS09960

100. 4-methyl-3-hydroxy-hexanoyl-ACP hydro-lyase, EC 4.2.1.0
   4-methyl-3-hydroxy-hexanoyl-ACP => H2O + 4-methyl-trans-hex-2-enoyl-ACP  (cytosol)

101. 4-methyl-trans-hex-2-enoyl-ACP:NAD+ oxidoreductase (A-specific), EC 1.3.1.0
   NADH + H+ + 4-methyl-trans-hex-2-enoyl-ACP => NAD + 4-methyl-hexanoyl-ACP  (cytosol)
   Genes: DSHI_RS09125 and DSHI_RS05165

102. 4-methyl-hexanoyl-ACP:malonyl-[acyl-carrier-protein] C-acyltransferase (decarboxylating), EC 2.3.1.0
   Malonyl-acyl-carrierprotein- + 4-methyl-hexanoyl-ACP => CO2 + ACP + 6-methyl-3-oxo-octanoyl-ACP  (cytosol)
   Genes: DSHI_RS08750 and DSHI_RS11095

103. 6-methyl-3-oxo-octanoyl-ACP:NADP+ oxidoreductase, EC 1.1.1.0
   NADPH + H+ + 6-methyl-3-oxo-octanoyl-ACP <=> NADP + 6-methyl-3-hydroxy-octanoyl-ACP  (cytosol)
   Genes: DSHI_RS09960 and DSHI_RS05370 and DSHI_RS11105 and DSHI_RS19680

104. 6-methyl-3-hydroxy-octanoyl-ACP hydro-lyase, EC 4.2.1.0
   6-methyl-3-hydroxy-octanoyl-ACP => H2O + 6-methyl-trans-oct-2-enoyl-ACP  (cytosol)

105. 6-methyl-trans-oct-2-enoyl-ACP:NAD+ oxidoreductase (A-specific), EC 1.3.1.0
   NADH + H+ + 6-methyl-trans-oct-2-enoyl-ACP => NAD + 6-methyl-octanoyl-ACP  (cytosol)
   Genes: DSHI_RS09125 and DSHI_RS05165

106. 6-methyl-octanoyl-ACP:malonyl-[acyl-carrier-protein] C-acyltransferase (decarboxylating), EC 2.3.1.0
   Malonyl-acyl-carrierprotein- + 6-methyl-octanoyl-ACP => CO2 + ACP + 8-methyl-3-oxo-decanoyl-ACP  (cytosol)
   Genes: DSHI_RS08750 and DSHI_RS11095

107. 8-methyl-3-oxo-decanoyl-ACP:NADP+ oxidoreductase, EC 1.1.1.0
   NADPH + H+ + 8-methyl-3-oxo-decanoyl-ACP <=> NADP + 8-methyl-3-hydroxy-decanoyl-ACP  (cytosol)
   Genes: DSHI_RS19680 and DSHI_RS05370 and DSHI_RS11105 and DSHI_RS09960

108. 8-methyl-3-hydroxy-decanoyl-ACP hydro-lyase, EC 4.2.1.0
   8-methyl-3-hydroxy-decanoyl-ACP => H2O + 8-methyl-trans-dec-2-enoyl-ACP  (cytosol)

109. 8-methyl-trans-dec-2-enoyl-ACP:NAD+ oxidoreductase (A-specific), EC 1.3.1.0
   NADH + H+ + 8-methyl-trans-dec-2-enoyl-ACP => NAD + 8-methyl-decanoyl-ACP  (cytosol)
   Genes: DSHI_RS09125 and DSHI_RS05165

110. 8-methyl-decanoyl-ACP:malonyl-[acyl-carrier-protein] C-acyltransferase (decarboxylating), EC 2.3.1.0
   Malonyl-acyl-carrierprotein- + 8-methyl-decanoyl-ACP => CO2 + ACP + 10-methyl-3-oxo-dodecanoyl-ACP  (cytosol)
   Genes: DSHI_RS08750 and DSHI_RS11095

111. 10-methyl-3-oxo-dodecanoyl-ACP:NADP+ oxidoreductase, EC 1.1.1.0
   NADPH + H+ + 10-methyl-3-oxo-dodecanoyl-ACP <=> NADP + 10-methyl-3-hydroxy-dodecanoyl-ACP  (cytosol)
   Genes: DSHI_RS09960 and DSHI_RS05370 and DSHI_RS11105 and DSHI_RS19680

112. 10-methyl-3-hydroxy-dodecanoyl-ACP hydro-lyase, EC 4.2.1.0
   10-methyl-3-hydroxy-dodecanoyl-ACP => H2O + 10-methyl-trans-dodec-2-enoyl-ACP  (cytosol)

113. 10-methyl-trans-dodec-2-enoyl-ACP:NAD+ oxidoreductase (A-specific), EC 1.3.1.0
   NADH + H+ + 10-methyl-trans-dodec-2-enoyl-ACP => NAD + 10-methyl-dodecanoyl-ACP  (cytosol)
   Genes: DSHI_RS09125 and DSHI_RS05165

114. 10-methyl-dodecanoyl-ACP:malonyl-[acyl-carrier-protein] C-acyltransferase (decarboxylating), EC 2.3.1.0
   Malonyl-acyl-carrierprotein- + 10-methyl-dodecanoyl-ACP => CO2 + ACP + 12-methyl-3-oxo-tetra-decanoyl-ACP  (cytosol)
   Genes: DSHI_RS08750 and DSHI_RS11095

115. 12-methyl-3-oxo-tetra-decanoyl-ACP:NADP+ oxidoreductase, EC 1.1.1.0
   NADPH + H+ + 12-methyl-3-oxo-tetra-decanoyl-ACP <=> NADP + 12-methyl-3-hydroxy-tetra-decanoyl-ACP  (cytosol)
   Genes: DSHI_RS09960 and DSHI_RS05370 and DSHI_RS11105 and DSHI_RS19680

116. 12-methyl-3-hydroxy-tetra-decanoyl-ACP hydro-lyase, EC 4.2.1.0
   12-methyl-3-hydroxy-tetra-decanoyl-ACP => H2O + 12-methyl-trans-tetra-dec-2-enoyl-ACP  (cytosol)

117. 12-methyl-trans-tetra-dec-2-enoyl-ACP:NAD+ oxidoreductase (A-specific), EC 1.3.1.0
   NADH + H+ + 12-methyl-trans-tetra-dec-2-enoyl-ACP => NAD + 12-methyl-tetra-decanoyl-ACP  (cytosol)
   Genes: DSHI_RS09125 and DSHI_RS05165

118. 12-methyl-tetra-decanoyl-ACP:malonyl-[acyl-carrier-protein] C-acyltransferase (decarboxylating), EC 2.3.1.0
   Malonyl-acyl-carrierprotein- + 12-methyl-tetra-decanoyl-ACP => CO2 + ACP + 14-methyl-3-oxo-hexa-decanoyl-ACP  (cytosol)
   Genes: DSHI_RS08750 and DSHI_RS11095

119. 14-methyl-3-oxo-hexa-decanoyl-ACP:NADP+ oxidoreductase, EC 1.1.1.0
   NADPH + H+ + 14-methyl-3-oxo-hexa-decanoyl-ACP <=> NADP + 14-methyl-3-hydroxy-hexa-decanoyl-ACP  (cytosol)
   Genes: DSHI_RS19680 and DSHI_RS05370 and DSHI_RS11105 and DSHI_RS09960

120. 14-methyl-3-hydroxy-hexa-decanoyl-ACP hydro-lyase, EC 4.2.1.0
   14-methyl-3-hydroxy-hexa-decanoyl-ACP => H2O + 14-methyl-trans-hexa-dec-2-enoyl-ACP  (cytosol)

121. 14-methyl-trans-hexa-dec-2-enoyl-ACP:NAD+ oxidoreductase (A-specific), EC 1.3.1.0
   NADH + H+ + 14-methyl-trans-hexa-dec-2-enoyl-ACP => NAD + 14-methyl-hexa-decanoyl-ACP  (cytosol)
   Genes: DSHI_RS09125 and DSHI_RS05165

122. citrate hydroxymutase, EC 4.2.1.3
   Citrate <=> Isocitrate  (cytosol)
   Genes: DSHI_RS09445 and DSHI_RS10485

123. (S,S)-Butane-2,3-diol:NAD+ oxidoreductase
   NAD + (S,S)-2,3-Butanediol <=> NADH + H+ + (S)-Acetoin  (cytosol)
   Genes: DSHI_RS20870 or DSHI_RS20865

124. DNA replication
   => DNA replication  (cytosol)
   Genes: DSHI_RS08785 and DSHI_RS08780 and DSHI_RS04710 and DSHI_RS17090 and DSHI_RS20275 and DSHI_RS15000 and DSHI_RS07685 and DSHI_RS07515 and DSHI_RS00810 and DSHI_RS01100 and DSHI_RS12625 and DSHI_RS17005 and DSHI_RS03325 and DSHI_RS17085 and DSHI_RS13870 and DSHI_RS18950 and DSHI_RS08170 and DSHI_RS05810 and DSHI_RS03830 and DSHI_RS09820 and DSHI_RS11495

125. aminopeptidase, EC 3.4.13.18
   H2O + gly-asp-L <=> Glycine + L-Aspartate  (cytosol)
   Genes: DSHI_RS00580 or DSHI_RS06080 or DSHI_RS06245 or DSHI_RS16385

126. Gly-Phe aminopeptidase, EC 3.4.11.2
   H2O + Gly-Phe <=> Glycine + L-Phenylalanine  (cytosol)
   Genes: DSHI_RS00580 or DSHI_RS06080 or DSHI_RS06245 or DSHI_RS16385

127. aminopeptidase, EC 3.4.13.18
   H2O + L-alanylglycine <=> Glycine + L-Alanine  (cytosol)
   Genes: DSHI_RS00580 or DSHI_RS06080 or DSHI_RS06245 or DSHI_RS16385

128. Gly-Try aminopeptidase, EC 3.4.11.2
   H2O + Gly-Tyr <=> Glycine + L-Tyrosine  (cytosol)
   Genes: DSHI_RS00580 or DSHI_RS06080 or DSHI_RS06245 or DSHI_RS16385

129. aminopeptidase, EC 3.4.13.18
   H2O + Gly-Gln <=> Glycine + L-Glutamine  (cytosol)
   Genes: DSHI_RS00580 or DSHI_RS06080 or DSHI_RS06245 or DSHI_RS16385

130. Gly-Cys aminopeptidase, EC 3.4.11.2
   H2O + Gly-Cys <=> Glycine + L-Cysteine  (cytosol)
   Genes: DSHI_RS00580 or DSHI_RS06080 or DSHI_RS06245 or DSHI_RS16385

131. methionyl aminopeptidase
   H2O + gly-glu-L <=> L-Glutamate + Glycine  (cytosol)
   Genes: DSHI_RS00580 or DSHI_RS06080 or DSHI_RS06245 or DSHI_RS16385

132. 10-Formyltetrahydrofolate:L-glutamate ligase (ADP-forming), EC 6.3.2.12, 6.3.2.17
   ATP + L-Glutamate + 10-Formyltetrahydrofolate => ADP + Phosphate + H+ + 10-Formyl-THF-L-glutamate  (cytosol)
   Genes: DSHI_RS00655

133. methionyl aminopeptidase
   H2O + ala-L-glu-L <=> L-Glutamate + L-Alanine  (cytosol)
   Genes: DSHI_RS00580 or DSHI_RS06080 or DSHI_RS06245 or DSHI_RS16385

134. 4-Hydroxy-L-glutamate:2-oxoglutarate aminotransferase, EC 2.6.1.23
   2-Oxoglutarate + 4-Hydroxy-L-glutamate <=> L-Glutamate + 4-Hydroxy-2-oxoglutarate  (cytosol)
   Genes: DSHI_RS09145 and DSHI_RS03895 and DSHI_RS03095

135. gamma-glutamyltranspeptidase family protein, EC 2.3.2.2
   L-Glutamate + H+ + L-3-Cyanoalanine => H2O + CO2 + gamma-Glutamyl-3-aminopropiononitrile  (cytosol)
   Genes: DSHI_RS21045 and DSHI_RS03455 and DSHI_RS00340

136. methionyl aminopeptidase
   H2O + ala-L-Thr-L <=> L-Alanine + L-Threonine  (cytosol)
   Genes: DSHI_RS00580 or DSHI_RS06080 or DSHI_RS06245 or DSHI_RS16385

137. aminopeptidase, EC 3.4.13.18
   H2O + Ala-Gln <=> L-Alanine + L-Glutamine  (cytosol)
   Genes: DSHI_RS00580 or DSHI_RS06080 or DSHI_RS06245 or DSHI_RS16385

138. aminopeptidase, EC 3.4.13.18
   H2O + ala-L-asp-L <=> L-Alanine + L-Aspartate  (cytosol)
   Genes: DSHI_RS00580 or DSHI_RS06080 or DSHI_RS06245 or DSHI_RS16385

139. aminopeptidase, EC 3.4.13.18
   H2O + Ala-His <=> L-Alanine + L-Histidine  (cytosol)
   Genes: DSHI_RS00580 or DSHI_RS06080 or DSHI_RS06245 or DSHI_RS16385

140. methionyl aminopeptidase
   H2O + H+ + met-L-ala-L <=> L-Alanine + L-Methionine  (cytosol)
   Genes: DSHI_RS00580 or DSHI_RS06080 or DSHI_RS06245 or DSHI_RS16385

141. aminopeptidase, EC 3.4.13.18
   H2O + Gly-Met <=> Glycine + L-Methionine  (cytosol)
   Genes: DSHI_RS00580 or DSHI_RS06080 or DSHI_RS06245 or DSHI_RS16385

142. Gly-Leu aminopeptidase, EC 3.4.11.2
   H2O + Gly-Leu <=> Glycine + L-Leucine  (cytosol)
   Genes: DSHI_RS00580 or DSHI_RS06080 or DSHI_RS06245 or DSHI_RS16385

143. methionyl aminopeptidase
   H2O + gly-asn-L <=> Glycine + L-Asparagine  (cytosol)
   Genes: DSHI_RS00580 or DSHI_RS06080 or DSHI_RS06245 or DSHI_RS16385

144. rxn11940
   H2O + NAD + Mg-Protoporphyrin IX 13-monomethyl ester <=> NADH + H+ + 13(1)-Hydroxy-Mg-protoporphyrin IX 13-monomethyl ester  (cytosol)
   Genes: DSHI_RS13385

145. rxn11941
   NAD + 13(1)-Hydroxy-Mg-protoporphyrin IX 13-monomethyl ester <=> NADH + H+ + 13(1)-Oxo-Mg-protoporphyrin IX 13-monomethyl ester  (cytosol)
   Genes: DSHI_RS13385

146. rxn11942
   NAD + 13(1)-Oxo-Mg-protoporphyrin IX 13-monomethyl ester <=> NADH + 2 H+ + Divinylprotochlorophyllide  (cytosol)
   Genes: DSHI_RS13385

147. NAD kinase (dTTP), EC 2.7.1.23
   NAD + TTP <=> NADP + H+ + dTDP  (cytosol)
   Genes: DSHI_RS04210

148. methionyl aminopeptidase
   H2O + gly-pro-L => Glycine + L-Proline  (cytosol)
   Genes: DSHI_RS00580 or DSHI_RS06080 or DSHI_RS06245 or DSHI_RS16385

149. FACOAL150(anteiso), EC 6.2.1.3
   ATP + CoA + fa4 => PPi + AMP + fa4coa  (cytosol)
   Genes: DSHI_RS01870 and DSHI_RS05125 and DSHI_RS17235 and DSHI_RS03580 and DSHI_RS18805 and DSHI_RS15220 and DSHI_RS06215 and DSHI_RS04370

150. NCAIR synthetase and NCAIR mutase
   ATP + H2CO3 + AIR => ADP + Phosphate + H+ + 5'-Phosphoribosyl-4-carboxy-5-aminoimidazole  (cytosol)
   Genes: DSHI_RS03480 and DSHI_RS03485

151. 14-methyl-trans-pentadec-2-enoyl-ACP:NAD+ oxidoreductase (A-specific), EC 1.3.1.0
   NADH + H+ + 14-methyl-trans-pentadec-2-enoyl-ACP => NAD + 14-methyl-pentadecanoyl-ACP  (cytosol)
   Genes: DSHI_RS09125 and DSHI_RS05165

152. 4-amino-5-hydroxymethyl-2-methylpyrimidine synthetase
   H2O + AIR <=> 0.5 O2 + Phosphate + H+ + Glycolaldehyde + Toxopyrimidine  (cytosol)
   Genes: DSHI_RS19560 and DSHI_RS18600 and DSHI_RS20520

153. Acetyl-CoA:carbon-dioxide ligase (ADP-forming), EC 6.4.1.2
   Acetyl-CoA + Carboxybiotin-carboxyl-carrier protein => Malonyl-CoA + Holo-[carboxylase]  (cytosol)
   Genes: DSHI_RS15950 and DSHI_RS00650

154. 10-methyl-trans-undec-2-enoyl-ACP:NAD+ oxidoreductase (A-specific), EC 1.3.1.0
   NADH + H+ + 10-methyl-trans-undec-2-enoyl-ACP => NAD + 10-methyl-undecanoyl-ACP  (cytosol)
   Genes: DSHI_RS09125 and DSHI_RS05165

155. 10-methyl-undecanoyl-ACP:malonyl-[acyl-carrier-protein] C-acyltransferase (decarboxylating), EC 2.3.1.0
   Malonyl-acyl-carrierprotein- + 10-methyl-undecanoyl-ACP => CO2 + ACP + 12-methyl-3-oxo-tridecanoyl-ACP  (cytosol)
   Genes: DSHI_RS08750 and DSHI_RS11095

156. 12-methyl-3-oxo-tridecanoyl-ACP:NADP+ oxidoreductase, EC 1.1.1.0
   NADPH + H+ + 12-methyl-3-oxo-tridecanoyl-ACP <=> NADP + 12-methyl-3-hydroxy-tridecanoyl-ACP  (cytosol)
   Genes: DSHI_RS09960 and DSHI_RS05370 and DSHI_RS11105 and DSHI_RS19680

157. 6-methyl-trans-hept-2-enoyl-ACP:NAD+ oxidoreductase (A-specific), EC 1.3.1.0
   NADH + H+ + 6-methyl-trans-hept-2-enoyl-ACP => NAD + 6-methyl-heptanoyl-ACP  (cytosol)
   Genes: DSHI_RS09125 and DSHI_RS05165

158. 6-methyl-heptanoyl-ACP:malonyl-[acyl-carrier-protein] C-acyltransferase (decarboxylating), EC 2.3.1.0
   Malonyl-acyl-carrierprotein- + 6-methyl-heptanoyl-ACP => CO2 + ACP + 8-methyl-3-oxo-nonanoyl-ACP  (cytosol)
   Genes: DSHI_RS08750 and DSHI_RS11095

159. 8-methyl-3-oxo-nonanoyl-ACP:NADP+ oxidoreductase, EC 1.1.1.0
   NADPH + H+ + 8-methyl-3-oxo-nonanoyl-ACP <=> NADP + 8-methyl-3-hydroxy-nonanoyl-ACP  (cytosol)
   Genes: DSHI_RS19680 and DSHI_RS05370 and DSHI_RS11105 and DSHI_RS09960

160. guanylate kinase (GMP:dATP)
   H+ + dATP + GMP <=> GDP + dADP  (cytosol)
   Genes: DSHI_RS07785

161. RNA transcription
   => RNA transcription  (cytosol)
   Genes: DSHI_RS01335 and DSHI_RS18020 and DSHI_RS01340 and DSHI_RS01540 and DSHI_RS00995 and DSHI_RS17660 and DSHI_RS01660 and DSHI_RS01720 and DSHI_RS11490

162. Ferrocytochrome-c:oxygen oxidoreductase, EC 1.7.2.1, 1.9.3.1
   O2 + 4 H+ + 4 Cytochrome c2+ <=> 2 H2O + 4 Cytochrome c3+  (cytosol)
   Genes: (DSHI_RS19625 and DSHI_RS05825) or DSHI_RS03395 or (DSHI_RS12135 and DSHI_RS19620) or DSHI_RS03390 or DSHI_RS03385 or DSHI_RS03380 or (DSHI_RS19620 and DSHI_RS05845)

163. aldehyde dehydrogenase (aminoacetaldehyde, NAD)
   H2O + NAD + Aminoacetaldehyde => NADH + Glycine + 2 H+  (cytosol)
   Genes: DSHI_RS15310 and DSHI_RS05600 and DSHI_RS07285 and DSHI_RS15330

164. aminopeptidase, EC 3.4.13.18
   H2O + Ala-Leu => L-Alanine + L-Leucine  (cytosol)
   Genes: DSHI_RS00580 or DSHI_RS06080 or DSHI_RS06245 or DSHI_RS16385

165. FACOAL170(anteiso), EC 6.2.1.3
   ATP + CoA + fa12 => PPi + AMP + fa12coa  (cytosol)
   Genes: DSHI_RS01870 and DSHI_RS05125 and DSHI_RS17235 and DSHI_RS03580 and DSHI_RS18805 and DSHI_RS15220 and DSHI_RS06215 and DSHI_RS04370

166. 2-octaprenyl-6-methoxyphenol hydroxylase
   O2 + 2-Octaprenyl-6-methoxyphenol => H2O + 2-Octaprenyl-6-methoxy-1,4-benzoquinone  (cytosol)
   Genes: DSHI_RS12180

167. Protein biosynthesis
   => Protein biosynthesis  (cytosol)
   Genes: DSHI_RS01545 and DSHI_RS01425 and DSHI_RS05695 and DSHI_RS01380 and DSHI_RS01230 and DSHI_RS01460 and DSHI_RS03970 and DSHI_RS09200 and DSHI_RS09855 and DSHI_RS11125 and DSHI_RS13365 and DSHI_RS01375 and DSHI_RS13130 and DSHI_RS01385 and DSHI_RS08145 and DSHI_RS12230 and DSHI_RS00900 and DSHI_RS01300 and DSHI_RS07440 and DSHI_RS01715 and DSHI_RS01470 and DSHI_RS01350 and DSHI_RS01530 and DSHI_RS01430 and DSHI_RS01490 and DSHI_RS11130 and DSHI_RS14145 and DSHI_RS08360 and DSHI_RS08800 and DSHI_RS01440 and DSHI_RS06165 and DSHI_RS07880 and DSHI_RS08640 and DSHI_RS08150 and DSHI_RS01535 and DSHI_RS01505 and DSHI_RS01465 and DSHI_RS01495 and DSHI_RS14395 and DSHI_RS07435 and DSHI_RS09505 and DSHI_RS15195 and DSHI_RS01945 and DSHI_RS01510 and DSHI_RS01480 and DSHI_RS01320 and DSHI_RS01745 and DSHI_RS14140 and DSHI_RS10620 and DSHI_RS01515 and DSHI_RS01175 and DSHI_RS12240 and DSHI_RS01665 and DSHI_RS13745 and DSHI_RS14990 and DSHI_RS01435 and DSHI_RS01155 and DSHI_RS08740 and DSHI_RS10945 and DSHI_RS01325 and DSHI_RS14120 and DSHI_RS01420 and DSHI_RS11135 and DSHI_RS01185 and DSHI_RS01500 and DSHI_RS01150 and DSHI_RS01355 and DSHI_RS01710 and DSHI_RS01370 and DSHI_RS01475 and DSHI_RS14955 and DSHI_RS00270 and DSHI_RS01485

168. Adenosine 3',5'-bisphosphate 3'-phosphohydrolase, EC 3.1.3.7
   H2O + Adenosine 3-5-bisphosphate => Phosphate + AMP  (cytosol)
   Genes: DSHI_RS18085

169. citrate oxaloacetate-lyase (forming acetate from the pro-S carboxymethyl group of citrate), EC 4.1.3.6
   Citrate <=> Acetate + Oxaloacetate  (cytosol)
   Genes: DSHI_RS07270

170. 2-Acetolactate methylmutase, EC 5.4.99.3
   ALCTT <=> 2-Oxo-3-hydroxyisovalerate  (cytosol)
   Genes: DSHI_RS12200

171. 3-Oxooctodecanoyl-ACP:malonyl-[acyl-carrier-protein] C-acyltransferase (decarboxylating), EC 2.3.1.0
   hexadecanoyl-acp + Malonyl-acyl-carrierprotein- => CO2 + ACP + 3-Oxooctodecanoyl-ACP  (cytosol)
   Genes: DSHI_RS08750 and DSHI_RS11095

172. 3-Hydroxyoctodecanoyl-ACP:NADP+ oxidoreductase, EC 1.1.1.0
   NADPH + H+ + 3-Oxooctodecanoyl-ACP <=> NADP + 3-Hydroxyoctodecanoyl-ACP  (cytosol)
   Genes: DSHI_RS09960 and DSHI_RS05370 and DSHI_RS11105 and DSHI_RS19680

173. rxn04132
   H2O + 5-Hydroxyisourate => CO2 + H+ + (R)-Allantoin  (cytosol)

174. D-mannose-6-phosphate aldose-ketose-isomerase, EC 5.3.1.8
   D-mannose-6-phosphate <=> D-fructose-6-phosphate  (cytosol)
   Genes: DSHI_RS09670 and DSHI_RS20810

175. ATP:D-fructose 6-phosphotransferase, EC 2.7.1.1, 2.7.1.4
   ATP + D-Fructose <=> ADP + H+ + D-fructose-6-phosphate  (cytosol)
   Genes: DSHI_RS14200 and DSHI_RS15335

176. D-glucose-6-phosphate aldose-ketose-isomerase, EC 5.3.1.9
   D-glucose-6-phosphate <=> D-fructose-6-phosphate  (cytosol)
   Genes: DSHI_RS08565

177. ATP:5-dehydro-2-deoxy-D-gluconate 6-phosphotransferase
   ATP + DKH <=> ADP + H+ + DKHP  (cytosol)
   Genes: DSHI_RS06520 and DSHI_RS06460 and DSHI_RS06465

178. FACOAL140(ISO), EC 6.2.1.3
   ATP + CoA + fa1 => PPi + AMP + fa1coa  (cytosol)
   Genes: DSHI_RS01870 and DSHI_RS05125 and DSHI_RS17235 and DSHI_RS03580 and DSHI_RS18805 and DSHI_RS15220 and DSHI_RS06215 and DSHI_RS04370

179. beta-glucosidase (methyl-alpha-D-glucoside), EC 3.2.1.21
   H2O + alpha-Methyl-D-glucoside <=> D-Glucose + Methanol  (cytosol)
   Genes: DSHI_RS08420

180. D-glucose aldose-ketose-isomerase, EC 5.3.1.5
   D-Glucose <=> D-Fructose  (cytosol)
   Genes: DSHI_RS10175

181. beta-glucosidase, EC 3.2.1.21
   H2O + beta-Methylglucoside <=> D-Glucose + Methanol  (cytosol)
   Genes: DSHI_RS08420

182. rxn00847, EC 1.1.99.8
   Pyrroloquinoline-quinone + Methanol => Formaldehyde + PQQH2  (cytosol)
   Genes: DSHI_RS02435

183. 4-methyl-trans-pent-2-enoyl-ACP:NAD+ oxidoreductase (A-specific), EC 1.3.1.0
   NADH + H+ + 4-methyl-trans-pent-2-enoyl-ACP => NAD + 4-methyl-pentanoyl-ACP  (cytosol)
   Genes: DSHI_RS09125 and DSHI_RS05165

184. 4-methyl-pentanoyl-ACP:malonyl-[acyl-carrier-protein] C-acyltransferase (decarboxylating), EC 2.3.1.0
   Malonyl-acyl-carrierprotein- + 4-methyl-pentanoyl-ACP => CO2 + ACP + 6-methyl-3-oxo-heptanoyl-ACP  (cytosol)
   Genes: DSHI_RS08750 and DSHI_RS11095

185. 6-methyl-3-oxo-heptanoyl-ACP:NADP+ oxidoreductase, EC 1.1.1.0
   NADPH + H+ + 6-methyl-3-oxo-heptanoyl-ACP <=> NADP + 6-methyl-3-hydroxy-heptanoyl-ACP  (cytosol)
   Genes: DSHI_RS09960 and DSHI_RS05370 and DSHI_RS11105 and DSHI_RS19680

186. 12-methyl-trans-tridec-2-enoyl-ACP:NAD+ oxidoreductase (A-specific), EC 1.3.1.0
   NADH + H+ + 12-methyl-trans-tridec-2-enoyl-ACP => NAD + 12-methyl-tridecanoyl-ACP  (cytosol)
   Genes: DSHI_RS09125 and DSHI_RS05165

187. 12-methyl-tridecanoyl-ACP:malonyl-[acyl-carrier-protein] C-acyltransferase (decarboxylating), EC 2.3.1.0
   Malonyl-acyl-carrierprotein- + 12-methyl-tridecanoyl-ACP => CO2 + ACP + 14-methyl-3-oxo-pentadecanoyl-ACP  (cytosol)
   Genes: DSHI_RS08750 and DSHI_RS11095

188. 14-methyl-3-oxo-pentadecanoyl-ACP:NADP+ oxidoreductase, EC 1.1.1.0
   NADPH + H+ + 14-methyl-3-oxo-pentadecanoyl-ACP <=> NADP + 14-methyl-3-hydroxy-pentadecanoyl-ACP  (cytosol)
   Genes: DSHI_RS09960 and DSHI_RS05370 and DSHI_RS11105 and DSHI_RS19680

189. peptide-methionine:thioredoxin-disulfide S-oxidoreductase, EC 1.8.4.12
   H2O + trdox + Peptide-L-methionine <=> trdrd + Peptide-L-methionine (R)-S-oxide  (cytosol)
   Genes: DSHI_RS13755 and DSHI_RS08675

190. Glycerone phosphate phosphohydrolase (alkaline optimum), EC 3.1.3.1, 3.1.3.2
   H2O + Glycerone-phosphate => Phosphate + Glycerone  (cytosol)
   Genes: DSHI_RS14720 and DSHI_RS21495

191. glycerol-3-phosphate: acyl-coa acyltransferase (16:0), EC 2.3.1.15
   H+ + Glycerol-3-phosphate + Palmitoyl-CoA => CoA + 1-hexadecanoyl-sn-glycerol 3-phosphate  (cytosol)
   Genes: DSHI_RS15690 and DSHI_RS08745

192. palmitoyl-1-acylglycerol-3-phosphate O-acyltransferase, EC 2.3.1.51
   Palmitoyl-CoA + 1-hexadecanoyl-sn-glycerol 3-phosphate => CoA + 1,2-dihexadecanoyl-sn-glycerol 3-phosphate  (cytosol)
   Genes: DSHI_RS07500 and DSHI_RS00925

193. 4a-hydroxytetrahydrobiopterin hydro-lyase, EC 4.2.1.96
   4a-Hydroxytetrahydrobiopterin <=> H2O + Dihydrobiopterin  (cytosol)
   Genes: DSHI_RS00665

194. FACOAL170(ISO), EC 6.2.1.3
   ATP + CoA + fa11 => PPi + AMP + fa11coa  (cytosol)
   Genes: DSHI_RS01870 and DSHI_RS05125 and DSHI_RS17235 and DSHI_RS03580 and DSHI_RS18805 and DSHI_RS15220 and DSHI_RS06215 and DSHI_RS04370

195. FACOAL150(ISO), EC 6.2.1.3
   ATP + CoA + fa3 => PPi + AMP + fa3coa  (cytosol)
   Genes: DSHI_RS01870 and DSHI_RS05125 and DSHI_RS17235 and DSHI_RS03580 and DSHI_RS18805 and DSHI_RS15220 and DSHI_RS06215 and DSHI_RS04370

196. Dihydrolipoamide:NAD+ oxidoreductase, EC 1.8.1.4
   NAD + Dihydrolipoamide <=> NADH + H+ + Lipoamide  (cytosol)
   Genes: DSHI_RS14645 or (DSHI_RS09230 and DSHI_RS10020)

197. 8-methyl-trans-non-2-enoyl-ACP:NAD+ oxidoreductase (A-specific), EC 1.3.1.0
   NADH + H+ + 8-methyl-trans-non-2-enoyl-ACP => NAD + 8-methyl-nonanoyl-ACP  (cytosol)
   Genes: DSHI_RS09125 and DSHI_RS05165

198. 8-methyl-nonanoyl-ACP:malonyl-[acyl-carrier-protein] C-acyltransferase (decarboxylating), EC 2.3.1.0
   Malonyl-acyl-carrierprotein- + 8-methyl-nonanoyl-ACP => CO2 + ACP + 10-methyl-3-oxo-undecanoyl-ACP  (cytosol)
   Genes: DSHI_RS08750 and DSHI_RS11095

199. 10-methyl-3-oxo-undecanoyl-ACP:NADP+ oxidoreductase, EC 1.1.1.0
   NADPH + H+ + 10-methyl-3-oxo-undecanoyl-ACP <=> NADP + 10-methyl-3-hydroxy-undecanoyl-ACP  (cytosol)
   Genes: DSHI_RS09960 and DSHI_RS05370 and DSHI_RS11105 and DSHI_RS19680

200. rxn04133
   H2O + 5-Hydroxyisourate => CO2 + H+ + Allantoin  (cytosol)

201. Nitrogen:(NAD) oxidoreductase (N2O-forming), EC 1.7.99.6
   NADH + H+ + Nitrous oxide => H2O + NAD + N2  (cytosol)
   Genes: DSHI_RS16190

202. Acetamide amidohydrolase, EC 3.5.1.4
   H2O + Acetamide => NH3 + Acetate  (cytosol)
   Genes: DSHI_RS17745

203. protein-dithiol:NADP+ oxidoreductase, EC 1.8.1.8
   NADP + Protein dithiol <=> NADPH + H+ + Protein disulfide  (cytosol)
   Genes: DSHI_RS19075 and DSHI_RS20400

204. trans-Octodec-2-enoyl-ACP:NAD+ oxidoreductase (A-specific), EC 1.3.1.0
   NADH + H+ + trans-Octodec-2-enoyl-ACP => NAD + Octodecanoyl-ACP  (cytosol)
   Genes: DSHI_RS09125 and DSHI_RS05165

205. S-Adenosyl-L-methionine hydrolase, EC 3.3.1.2
   H+ + 5-Methylthioadenosine + L-Homoserine => H2O + S-Adenosyl-L-methionine  (cytosol)

206. rxn12008, EC 2.5.1.-
   Isopentenyldiphosphate + all-trans-Heptaprenyl diphosphate => PPi + H+ + Farnesylfarnesylgeraniol  (cytosol)

207. menaquinone biosynthesis protein-related, EC 2.5.1.64, 4.1.1.71, 4.1.3.-
   2-Oxoglutarate + H+ + Isochorismate => CO2 + Pyruvate + SHCHC  (cytosol)

208. 2-Acetolactate pyruvate-lyase (carboxylating), EC 2.2.1.6
   TPP + ALCTT <=> Pyruvate + 2-Hydroxyethyl-ThPP  (cytosol)
   Genes: DSHI_RS09070 and DSHI_RS09060

209. (S)-2-Aceto-2-hydroxybutanoate pyruvate-lyase (carboxylating), EC 2.2.1.6
   2-Oxobutyrate + 2-Hydroxyethyl-ThPP <=> TPP + 2-Aceto-2-hydroxybutanoate  (cytosol)
   Genes: DSHI_RS09070 and DSHI_RS09060